One subsystem of SRR9205748.asm1 (Gibbons-Lab/2021_microbiome_course_data), a genome-scale metabolic model of an organism or community that the file does not name: 6 reactions and 7 genes.
The model file names no subsystems; reactions are grouped by the subsystem or pathway that their identifiers have in BiGG, VMH, KEGG or MetaCyc, so a group may be only a fragment of its pathway.

- 4-aminobenzoate-glutamate [extracellular space] + H+ [extracellular space] → 4-aminobenzoate-glutamate [cytosol] + H+ [cytosol]. ABG4t2, encoded by k141_102_233.
- Calcium [cytosol] + Sodium [extracellular space] ⇌ Calcium [extracellular space] + Sodium [cytosol]. CAt6, encoded by k141_2_144. Rhea 29255, 29256; MetaNetX MNXR96460.
- Beta D-Galactose [extracellular space] + H+ [extracellular space] → Beta D-Galactose [cytosol] + H+ [cytosol]. GALt2_3, no gene assigned.
- H+ [extracellular space] + Sodium [extracellular space] → H+ [cytosol] + Sodium [cytosol]. NAt6, encoded by k141_33_8 or k141_57_284 or k141_81_115.
- H+ [extracellular space] + D-Sorbitol [extracellular space] → H+ [cytosol] + D-Sorbitol [cytosol]. D sorbitol transport in via proton symport, encoded by k141_2_133. MetaNetX MNXR104291.
- Sodium [extracellular space] + Phosphate [extracellular space] → Sodium [cytosol] + Phosphate [cytosol]. Major Facilitator(MFS) TCDB:2.A.1.14.6, encoded by k141_84_89. MetaNetX MNXR102849.

Genes: k141_102_233, k141_2_144, k141_33_8, k141_57_284, k141_81_115, k141_2_133, k141_84_89

Subsystem: Secondary transporters